Automatically generated from KEGG database (eljungqvist/eciGEL): Chloroalkane and chloroalkene degradation
Organism: an organism or community that the file does not name
5 reactions and 4 genes.

1. trans-3-Chloro-2-propene-1-ol:NAD+ oxidoreductase, EC 1.1.1.1
   NAD+ + trans-3-Chloro-2-propene-1-ol ⇌ NADH + H+ + trans-3-Chloroallyl aldehyde  (cytosol)
   Genes: IB49_13935 or IB49_13915 or IB49_02205
   Note: Included by getKEGGModelForOrganism (using HMMs)

2. rxn03552, EC 1.2.1.3
   H2O + trans-3-Chloroallyl aldehyde → 2 H+ + trans-3-Chloroacrylic acid  (cytosol)
   Genes: IB49_05715
   Note: Included by getKEGGModelForOrganism (using HMMs)

3. cis-3-chloro-2-propene-1-ol:NAD+ oxidoreductase, EC 1.1.1.1
   NAD+ + cis-3-Chloro-2-propene-1-ol ⇌ NADH + H+ + cis-3-Chloroallyl aldehyde  (cytosol)
   Genes: IB49_13935 or IB49_13915 or IB49_02205
   Note: Included by getKEGGModelForOrganism (using HMMs)

4. rxn06890, EC 1.2.1.3
   H2O + cis-3-Chloroallyl aldehyde → 2 H+ + cis-3-Chloroacrylic acid  (cytosol)
   Genes: IB49_05715
   Note: Included by getKEGGModelForOrganism (using HMMs)

5. Chloroacetaldehyde:NAD+ oxidoreductase, EC 1.2.1.3
   H2O + NAD+ + Chloroacetaldehyde → NADH + 2 H+ + Chloroacetic acid  (cytosol)
   Genes: IB49_05715
   Note: Included by getKEGGModelForOrganism (using HMMs)

Genes: IB49_13935, IB49_13915, IB49_02205, IB49_05715